A KEGG organism pathway
Organism: Hydrogenimonas cancrithermarum (Prokaryotes > Bacteria > Campylobacterota > Hydrogenimonas)
Derived from the reference map by orthology, which does not show that the pathway is active here.

Reactions:
Sulfate => Adenylyl sulfate. ATP + Sulfate <=> Diphosphate + Adenylyl sulfate (R00529, EC 2.7.7.4). Catalysed by sulfate adenylyltransferase subunit 1: cysN (HCR_18630); sulfate adenylyltransferase subunit 2: cysD_2 (HCR_18640); sulfate adenylyltransferase: HCR_21370.
Adenylyl sulfate => 3'-Phosphoadenylyl sulfate. ATP + Adenylyl sulfate <=> ADP + 3'-Phosphoadenylyl sulfate (R00509, EC 2.7.1.25). Catalysed by adenylylsulfate kinase: cysC (HCR_18610), HCR_18620.
Thiosulfate => Sulfate. Thiosulfate + 5 H2O + 8 Ferricytochrome c <=> 2 Sulfate + 8 Ferrocytochrome c + 10 H+ (R10151). Catalysed by L-cysteine S-thiosulfotransferase: HCR_09250; S-sulfosulfanyl-L-cysteine sulfohydrolase: soxB (HCR_09240); sulfur-oxidizing protein SoxY: HCR_09270; sulfur-oxidizing protein SoxZ: HCR_09260, HCR_09490.
Hydrogen sulfide => L-Cysteine. O-Acetyl-L-serine + Hydrogen sulfide <=> L-Cysteine + Acetate (R00897, EC 2.5.1.47). Catalysed by cysteine synthase: cysK2 (HCR_16890).

Name of this pathway: Sulfur cycle - Hydrogenimonas cancrithermarum
KEGG pathway hcj01320
Class: Pathway map

Modules complete in this genome:
Cysteine biosynthesis, serine => cysteine (M00021)
